AGORA2 Salmonella enterica subsp enterica serovar Stanley str 06 0538: Fructose and mannose metabolism
Organism: Salmonella enterica subsp enterica serovar Stanley str 06 0538
30 reactions and 61 genes.

- D-Allose + ATP <-> ADP + D-Allose 6-phosphate + proton in the cytosol. ATP:D-allose 6-phosphotransferase, encoded by WP_001580511.1.
- 2-(alpha-D-Mannosyl)-3-phosphoglycerate + Water <-> proton + 2(alpha-D-Mannosyl)-D-glycerate + hydrogenphosphate in the cytosol. alpha-D-mannosyl-3-phosphoglycerate phosphohydrolase, encoded by WP_023203951.1.
- beta-D-Fructose 2-phosphate + Water <-> D-Fructose + proton + hydrogenphosphate in the cytosol. D-Fructose 2-phosphate phosphatase, encoded by WP_000830106.1.
- ATP + D-Fructose -> ADP + D-Fructose 6-phosphate + proton in the cytosol. Hexokinase (D-Fructose:ATP) (EC 2.7.1.1, 2.7.1.4), encoded by WP_001219277.1 or L096_RS0106775.
- ADP + D-Fructose 6-phosphate <-> AMP + D-Fructose 1,6-bisphosphate + proton in the cytosol. ADP:D-fructose-6-phosphate 1-phosphotransferase, encoded by L096_RS0106030 or WP_001520529.1 or L096_RS0113460 or WP_000350272.1 or WP_000844728.1.
- D-Mannitol 1-phosphate + Nicotinamide adenine dinucleotide <-> D-Fructose 6-phosphate + proton + Nicotinamide adenine dinucleotide - reduced in the cytosol. mannitol-1-phosphate 5-dehydrogenase (EC 1.1.1.17), encoded by (L096_RS0113955 or WP_000645383.1) or (L096_RS0113955 or WP_000645383.1).
- D-Mannose 6-phosphate <-> D-Fructose 6-phosphate in the cytosol. Mannose-6-Phosphate Isomerase (EC 5.3.1.8), encoded by L096_RS0108495 or L096_RS0106800 or WP_024154581.1 or L096_RS0108390 or L096_RS0109405.
- Nicotinamide adenine dinucleotide + D-Sorbitol 6-phosphate <-> D-Fructose 6-phosphate + proton + Nicotinamide adenine dinucleotide - reduced in the cytosol. sorbitol-6-phosphate dehydrogenase (EC 1.1.1.140), encoded by L096_RS0117670 or L096_RS0117670.
- ATP + D-Fructose -> ADP + D-Fructose 1-phosphate + proton in the cytosol. Ketohexokinase (EC 2.7.1.3), encoded by L096_RS0105640.
- D-Fructose 1-phosphate <-> Dihydroxyacetone phosphate + D-Glyceraldehyde in the cytosol. D-Fructose 1-Phosphate D-Glyceraldehyde-3-Phosphate-Lyase (EC 4.1.2.13), encoded by L096_RS0116440.
- L-Fuculose 1-phosphate <-> Dihydroxyacetone phosphate + (S)-lactaldehyde in the cytosol. L-fuculose 1-phosphate aldolase (EC 4.1.2.17), encoded by L096_RS0116930 or L096_RS0115525.
- L-Rhamnulose 1-phosphate <-> Dihydroxyacetone phosphate + (S)-lactaldehyde in the cytosol. Rhamnulose-1-phosphate aldolase (EC 4.1.2.19), encoded by WP_001179690.1 or L096_RS0100580.
- ATP + D-Glyceraldehyde -> ADP + Glyceraldehyde 3-phosphate + proton in the cytosol. Triokinase (EC 2.7.1.28), encoded by L096_RS0119730 or L096_RS0105455 or WP_000706331.1 or L096_RS0117005 or WP_001520562.1 or WP_023204720.1.
- D-glucose <-> D-Fructose in the cytosol. xylose isomerase (EC 5.3.1.5), encoded by (WP_023204152.1 or L096_RS0114085) or (L096_RS0102905 or WP_000790037.1).
- ATP + Erythritol <-> ADP + D-Erythritol 4-phosphate in the cytosol. ATP:erythritol 4-phosphotransferase, encoded by WP_023204370.1 or L096_RS0106875.
- beta-D-fructofuranose 2,6-bisphosphate(4-) + Water -> D-Fructose 6-phosphate + hydrogenphosphate in the cytosol. Fructose-2, 6-Bisphosphate 2-Phosphatase (EC 3.1.3.46), encoded by L096_RS0106970 or L096_RS0100305 or L096_RS0122800.
- L-fucose <-> L-fuculose in the cytosol. L-fucose isomerase (EC 5.3.1.25), encoded by L096_RS0116920 or WP_023204017.1.
- ATP + L-fuculose -> ADP + L-Fuculose 1-phosphate + proton in the cytosol. L-fuculokinase (EC 2.7.1.51), encoded by L096_RS0116915 or WP_023204016.1.
- ATP + L-fucose -> ADP + L-Fucose 1-phosphate + proton in the cytosol. Fucokinase (EC 2.7.1.52), encoded by WP_001748603.1 or L096_RS0107890 or WP_000091249.1.
- GDP + proton + D-Mannose 1-phosphate -> GDP-alpha-D-mannose(2-) + hydrogenphosphate in the cytosol. Mannose-1-Phosphate Guanylyltransferase (GDP) (EC 2.7.7.22), encoded by (L096_RS0108390 or L096_RS0108495) or (L096_RS0108495 or L096_RS0108390).
- GDP-alpha-D-mannose(2-) -> GDP-4-dehydro-6-deoxy-alpha-D-mannose(2-) + Water in the cytosol. GDP-D-Mannose Dehydratase (EC 4.2.1.47), encoded by WP_000048160.1 or L096_RS0108370.
- GDP-4-dehydro-6-deoxy-alpha-D-mannose(2-) + proton + Nicotinamide adenine dinucleotide phosphate - reduced -> GDP-L-fucose(2-) + Nicotinamide adenine dinucleotide phosphate in the cytosol. GDP-L-Fucose Synthase (EC 1.1.1.271), encoded by L096_RS0108375.
- Water + mannotriose (beta-1,4) <-> D-Galactose + Melibiose in the cytosol. Alpha-galactosidase (EC 3.2.1.22), encoded by L096_RS0101675.
- D-Mannitol + Nicotinamide adenine dinucleotide <-> proton + D-Mannose + Nicotinamide adenine dinucleotide - reduced in the cytosol. mannitol:NAD+ 1-oxidoreductase, encoded by WP_000965541.1.
- ATP + D-Mannose -> ADP + proton + D-Mannose 6-phosphate in the cytosol. Hexokinase (D-Mannose:ATP) (EC 2.7.1.1, 2.7.1.7), no gene assigned.
- D-Mannose 1-phosphate <-> D-Mannose 6-phosphate in the cytosol. Phosphomannomutase (EC 5.4.2.8), encoded by L096_RS0108395 or WP_001103643.1 or L096_RS0108500.
- L-Rhamnose <-> L-Rhamnulose in the cytosol. L-rhamnose isomerase (EC 5.3.1.14), encoded by (L096_RS0100585 or WP_000211470.1) or (L096_RS0100585 or WP_000211470.1).
- ATP + L-Rhamnulose -> ADP + proton + L-Rhamnulose 1-phosphate in the cytosol. rhamnulokinase (EC 2.7.1.5), encoded by WP_000143965.1 or L096_RS0100590.
- Nicotinamide adenine dinucleotide + D-glucitol -> D-Fructose + proton + Nicotinamide adenine dinucleotide - reduced in the cytosol. D-Sorbitol Dehydrogenase (D-Fructose Producing) (EC 1.1.1.14, 1.1.1.15), no gene assigned.
- Water + Nicotinamide adenine dinucleotide + Salicylaldehyde <-> 2 proton + Nicotinamide adenine dinucleotide - reduced + Salicylic acid, o-Hydroxybenzoic acid in the cytosol. salicylaldehyde:NAD+ oxidoreductase, encoded by L096_RS0114695 or WP_000799940.1 or WP_001289138.1.

Genes: WP_001580511.1, L096_RS0106030, WP_001520529.1, L096_RS0113460, WP_000350272.1, WP_000844728.1, WP_023203951.1, WP_000830106.1, WP_023204370.1, L096_RS0106875, L096_RS0116440, L096_RS0106970, L096_RS0100305, L096_RS0122800, L096_RS0116920, WP_023204017.1, L096_RS0116915, WP_023204016.1, L096_RS0116930, L096_RS0115525, WP_001748603.1, L096_RS0107890, WP_000091249.1, L096_RS0108375, WP_000048160.1, L096_RS0108370, WP_001219277.1, L096_RS0106775, L096_RS0105640, L096_RS0113955, WP_000645383.1, L096_RS0108390, L096_RS0108495, L096_RS0106800, WP_024154581.1, L096_RS0109405, L096_RS0101675, WP_000965541.1, L096_RS0108395, WP_001103643.1, L096_RS0108500, L096_RS0100585, WP_000211470.1, WP_000143965.1, L096_RS0100590, WP_001179690.1, L096_RS0100580, L096_RS0117670, L096_RS0114695, WP_000799940.1, WP_001289138.1, L096_RS0119730, L096_RS0105455, WP_000706331.1, L096_RS0117005, WP_001520562.1, WP_023204720.1, WP_023204152.1, L096_RS0114085, L096_RS0102905, WP_000790037.1